Pathway: Degradation of aromatic compounds - Pseudomonas fortuita
KEGG pathway pfou01220
Organism: Pseudomonas fortuita (Prokaryotes > Bacteria > other Gammaproteobacteria > Pseudomonas)
Projected from a reference pathway through KEGG orthologs, so not all of it need apply to this organism.
Class: Pathway map

Benzoate degradation, benzoate => catechol / methylbenzoate => methylcatechol (module M00551, complete in this genome)
Step 1: Benzoate => (1R,6S)-1,6-Dihydroxycyclohexa-2,4-diene-1-carboxylate. Benzoate + NADH + H+ + Oxygen <=> (1R,6S)-1,6-Dihydroxycyclohexa-2,4-diene-1-carboxylate + NAD+ (R05621, EC 1.14.12.10). Catalysed by benzoate/toluate 1,2-dioxygenase subunit alpha: benA (OZ911_14940); benzoate/toluate 1,2-dioxygenase subunit beta: benB (OZ911_14935); benzoate/toluate 1,2-dioxygenase reductase component: benC (OZ911_14930).
Step 2: (1R,6S)-1,6-Dihydroxycyclohexa-2,4-diene-1-carboxylate => Catechol. (1R,6S)-1,6-Dihydroxycyclohexa-2,4-diene-1-carboxylate + NAD+ <=> Catechol + NADH + CO2 + H+ (R00813, EC 1.3.1.25). Catalysed by dihydroxycyclohexadiene carboxylate dehydrogenase: OZ911_14925.
Step 3: New starting compound: Toluate => cis-1,2-Dihydroxy-4-methylcyclohexa-3,5-diene-1-carboxylate. Toluate + Oxygen + NADH + H+ <=> cis-1,2-Dihydroxy-4-methylcyclohexa-3,5-diene-1-carboxylate + NAD+ (R05290, EC 1.14.12.-). Catalysed by benzoate/toluate 1,2-dioxygenase subunit alpha: benA; benzoate/toluate 1,2-dioxygenase subunit beta: benB; benzoate/toluate 1,2-dioxygenase reductase component: benC.
Step 4: cis-1,2-Dihydroxy-4-methylcyclohexa-3,5-diene-1-carboxylate => 4-Methylcatechol. cis-1,2-Dihydroxy-4-methylcyclohexa-3,5-diene-1-carboxylate + NAD+ <=> 4-Methylcatechol + CO2 + NADH + H+ (R05292, EC 1.3.1.67). Catalysed by dihydroxycyclohexadiene carboxylate dehydrogenase: OZ911_14925.
Step 5: New starting compound: o-Toluate => 1,2-Dihydroxy-6-methylcyclohexa-3,5-dienecarboxylate. o-Toluate + Oxygen + NADH + H+ <=> 1,2-Dihydroxy-6-methylcyclohexa-3,5-dienecarboxylate + NAD+ (R05428, EC 1.14.12.-). Catalysed by benzoate/toluate 1,2-dioxygenase subunit alpha: benA; benzoate/toluate 1,2-dioxygenase subunit beta: benB; benzoate/toluate 1,2-dioxygenase reductase component: benC.
Step 6: 1,2-Dihydroxy-6-methylcyclohexa-3,5-dienecarboxylate => 2,3-Dihydroxytoluene. 1,2-Dihydroxy-6-methylcyclohexa-3,5-dienecarboxylate + NAD+ <=> 2,3-Dihydroxytoluene + NADH + CO2 + H+ (R05314, EC 1.3.1.68). Catalysed by dihydroxycyclohexadiene carboxylate dehydrogenase: OZ911_14925.
Step 7: New starting compound: m-Methylbenzoate => 1,6-Dihydroxy-5-methylcyclohexa-2,4-dienecarboxylate. m-Methylbenzoate + NADH + Oxygen + H+ <=> 1,6-Dihydroxy-5-methylcyclohexa-2,4-dienecarboxylate + NAD+ (R05665, EC 1.14.12.-). Catalysed by benzoate/toluate 1,2-dioxygenase subunit alpha: benA; benzoate/toluate 1,2-dioxygenase subunit beta: benB; benzoate/toluate 1,2-dioxygenase reductase component: benC.
Step 8: 1,6-Dihydroxy-5-methylcyclohexa-2,4-dienecarboxylate => 2,3-Dihydroxytoluene. 1,6-Dihydroxy-5-methylcyclohexa-2,4-dienecarboxylate + NAD+ <=> 2,3-Dihydroxytoluene + CO2 + NADH + H+ (R05309, EC 1.3.1.-). Catalysed by dihydroxycyclohexadiene carboxylate dehydrogenase: OZ911_14925.

Catechol ortho-cleavage, catechol => 3-oxoadipate (module M00568, complete in this genome)
Step 1: Catechol => cis,cis-Muconate. Catechol + Oxygen <=> cis,cis-Muconate (R00817, EC 1.13.11.1). Catalysed by catechol 1,2-dioxygenase: catA (OZ911_14915), catA (OZ911_16945).
Step 2: cis,cis-Muconate <=> (S)-5-Oxo-2,5-dihydrofuran-2-acetate (R06989, EC 5.5.1.1). Catalysed by muconate cycloisomerase: OZ911_16955.
Step 3: (S)-5-Oxo-2,5-dihydrofuran-2-acetate <=> 2-Oxo-2,3-dihydrofuran-5-acetate (R06990, EC 5.3.3.4). Catalysed by muconolactone D-isomerase: catC (OZ911_16950).
Step 4: 2-Oxo-2,3-dihydrofuran-5-acetate => 3-Oxoadipate. 2-Oxo-2,3-dihydrofuran-5-acetate + H2O <=> 3-Oxoadipate (R02991, EC 3.1.1.24). Catalysed by 3-oxoadipate enol-lactonase: pcaD (OZ911_23265).

Further reactions
2-Hydroxy-2,4-pentadienoate => 4-Hydroxy-2-oxopentanoate. 2-Hydroxy-2,4-pentadienoate + H2O <=> 4-Hydroxy-2-oxopentanoate (R02601, EC 4.2.1.80). Catalysed by 2-oxopent-4-enoate/cis-2-oxohex-4-enoate hydratase: OZ911_14080.
4-Hydroxy-2-oxopentanoate => Pyruvate + Acetaldehyde. Acetaldehyde + Pyruvate <=> 4-Hydroxy-2-oxopentanoate (R00750, EC 4.1.3.39). Catalysed by 4-hydroxy 2-oxovalerate aldolase: OZ911_06570; 4-hydroxy-2-oxovalerate/4-hydroxy-2-oxohexanoate aldolase: dmpG (OZ911_14070).
Acetaldehyde => Acetyl-CoA. Acetaldehyde + CoA + NAD+ <=> Acetyl-CoA + NADH + H+ (R00228, EC 1.2.1.10). Catalysed by acetaldehyde/propanal dehydrogenase: OZ911_14075.
2-Hydroxy-cis-hex-2,4-dienoate => 4-Hydroxy-2-oxohexanoic acid. 2-Hydroxy-cis-hex-2,4-dienoate + H2O <=> 4-Hydroxy-2-oxohexanoic acid (R05864, EC 4.2.1.132). Catalysed by 2-oxopent-4-enoate/cis-2-oxohex-4-enoate hydratase: OZ911_14080.
4-Hydroxy-2-oxohexanoic acid => Pyruvate + Propanal. Propanal + Pyruvate <=> 4-Hydroxy-2-oxohexanoic acid (R05298, EC 4.1.3.43). Catalysed by 4-hydroxy-2-oxovalerate/4-hydroxy-2-oxohexanoate aldolase: dmpG.
Propanal => Propanoyl-CoA. Propanal + NAD+ + CoA <=> Propanoyl-CoA + NADH + H+ (R09097, EC 1.2.1.87). Catalysed by acetaldehyde/propanal dehydrogenase: OZ911_14075.
5-Carboxymethyl-2-hydroxymuconate <=> 5-Carboxy-2-oxohept-3-enedioate (R04379, EC 5.3.3.10). Catalysed by 5-carboxymethyl-2-hydroxymuconate isomerase: OZ911_18955.
4-Methylcatechol => 3-Methyl-cis,cis-hexadienedioate. 4-Methylcatechol + Oxygen <=> 3-Methyl-cis,cis-hexadienedioate (R05299, EC 1.13.11.1). Catalysed by catechol 1,2-dioxygenase: catA.
3-Methyl-cis,cis-hexadienedioate <=> 3-Methylmuconolactone (R09229, EC 5.5.1.1). Catalysed by muconate cycloisomerase: OZ911_16955.
Toluate => cis-1,2-Dihydroxy-4-methylcyclohexa-3,5-diene-1-carboxylate. Toluate + Oxygen + NADPH + H+ <=> cis-1,2-Dihydroxy-4-methylcyclohexa-3,5-diene-1-carboxylate + NADP+ (R05291, EC 1.14.12.-). Catalysed by benzoate/toluate 1,2-dioxygenase subunit alpha: benA; benzoate/toluate 1,2-dioxygenase subunit beta: benB; benzoate/toluate 1,2-dioxygenase reductase component: benC.
cis-1,2-Dihydroxy-4-methylcyclohexa-3,5-diene-1-carboxylate => 4-Methylcatechol. cis-1,2-Dihydroxy-4-methylcyclohexa-3,5-diene-1-carboxylate + NADP+ <=> 4-Methylcatechol + CO2 + NADPH + H+ (R05293, EC 1.3.1.67). Catalysed by dihydroxycyclohexadiene carboxylate dehydrogenase: OZ911_14925.
3,4-Dihydroxybenzoate => 3-Carboxy-cis,cis-muconate. 3,4-Dihydroxybenzoate + Oxygen <=> 3-Carboxy-cis,cis-muconate (R01631, EC 1.13.11.3). Catalysed by protocatechuate 3,4-dioxygenase, alpha subunit: pcaG (OZ911_24435); protocatechuate 3,4-dioxygenase, beta subunit: pcaH (OZ911_24440).
3-Carboxy-cis,cis-muconate => 2-Carboxy-2,5-dihydro-5-oxofuran-2-acetate. 2-Carboxy-2,5-dihydro-5-oxofuran-2-acetate <=> 3-Carboxy-cis,cis-muconate (R03307, EC 5.5.1.2). Catalysed by 3-carboxy-cis,cis-muconate cycloisomerase: OZ911_23270.
2-Carboxy-2,5-dihydro-5-oxofuran-2-acetate => 2-Oxo-2,3-dihydrofuran-5-acetate. 2-Carboxy-2,5-dihydro-5-oxofuran-2-acetate <=> 2-Oxo-2,3-dihydrofuran-5-acetate + CO2 (R03470, EC 4.1.1.44). Catalysed by 4-carboxymuconolactone decarboxylase: pcaC (OZ911_16595), OZ911_16810, pcaC (OZ911_23260).
4-Hydroxybenzoate => 3,4-Dihydroxybenzoate. 4-Hydroxybenzoate + Oxygen + NADPH + H+ <=> 3,4-Dihydroxybenzoate + NADP+ + H2O (R01298, EC 1.14.13.2). Catalysed by p-hydroxybenzoate 3-monooxygenase: pobA (OZ911_15850).
Benzoate => (1R,6S)-1,6-Dihydroxycyclohexa-2,4-diene-1-carboxylate. Benzoate + NADPH + H+ + Oxygen <=> (1R,6S)-1,6-Dihydroxycyclohexa-2,4-diene-1-carboxylate + NADP+ (R05622, EC 1.14.12.10). Catalysed by benzoate/toluate 1,2-dioxygenase subunit alpha: benA; benzoate/toluate 1,2-dioxygenase subunit beta: benB; benzoate/toluate 1,2-dioxygenase reductase component: benC.
Phenol => 4-Hydroxybenzoate. 4-Hydroxybenzoate <=> Phenol + CO2 (R01238, EC 4.1.1.61). Catalysed by flavin prenyltransferase: ubiX (OZ911_02965).
3,4-Dihydroxy-9,10-secoandrosta-1,3,5(10)-triene-9,17-dione => 3-Hydroxy-5,9,17-trioxo-4,5:9,10-disecoandrosta-1(10),2-dien-4-oate. 3,4-Dihydroxy-9,10-secoandrosta-1,3,5(10)-triene-9,17-dione + Oxygen <=> 3-Hydroxy-5,9,17-trioxo-4,5:9,10-disecoandrosta-1(10),2-dien-4-oate (R04597, EC 1.13.11.25). Catalysed by 3,4-dihydroxy-9,10-secoandrosta-1,3,5(10)-triene-9,17-dione 4,5-dioxygenase: OZ911_14245.
3-Hydroxy-5,9,17-trioxo-4,5:9,10-disecoandrosta-1(10),2-dien-4-oate => 3-[(3aS,4S,7aS)-7a-Methyl-1,5-dioxo-octahydro-1H-inden-4-yl]propanoate. 3-Hydroxy-5,9,17-trioxo-4,5:9,10-disecoandrosta-1(10),2-dien-4-oate + H2O <=> 3-[(3aS,4S,7aS)-7a-Methyl-1,5-dioxo-octahydro-1H-inden-4-yl]propanoate + (2Z,4Z)-2-Hydroxyhexa-2,4-dienoate (R09883, EC 3.7.1.17). Catalysed by 4,5:9,10-diseco-3-hydroxy-5,9,17-trioxoandrosta-1(10),2-diene-4-oate hydrolase: OZ911_14190.
1-Hydroxymethylnaphthalene => 1-Naphthaldehyde. 1-Hydroxymethylnaphthalene + NAD+ <=> 1-Naphthaldehyde + NADH + H+ (R06917, EC 1.1.1.1). Catalysed by S-(hydroxymethyl)glutathione dehydrogenase / alcohol dehydrogenase: OZ911_05710; alcohol dehydrogenase, propanol-preferring: adhP (OZ911_18740).
(2-Naphthyl)methanol => 2-Naphthaldehyde. (2-Naphthyl)methanol + NAD+ <=> 2-Naphthaldehyde + NADH + H+ (R06927, EC 1.1.1.1). Catalysed by S-(hydroxymethyl)glutathione dehydrogenase / alcohol dehydrogenase: OZ911_05710; alcohol dehydrogenase, propanol-preferring: adhP.
2-Fluorobenzoate => 6-Fluorocyclohexadiene-cis,cis-1,2-diol-1-carboxylate. 2-Fluorobenzoate + NADH + H+ + Oxygen <=> 6-Fluorocyclohexadiene-cis,cis-1,2-diol-1-carboxylate + NAD+ (R08101, EC 1.14.12.10). Catalysed by benzoate/toluate 1,2-dioxygenase subunit alpha: benA; benzoate/toluate 1,2-dioxygenase subunit beta: benB; benzoate/toluate 1,2-dioxygenase reductase component: benC.
3-Fluorobenzoate => 5-Fluorocyclohexadiene-cis,cis-1,2-diol-1-carboxylate. 3-Fluorobenzoate + NADH + H+ + Oxygen <=> 5-Fluorocyclohexadiene-cis,cis-1,2-diol-1-carboxylate + NAD+ (R08109, EC 1.14.12.10). Catalysed by benzoate/toluate 1,2-dioxygenase subunit alpha: benA; benzoate/toluate 1,2-dioxygenase subunit beta: benB; benzoate/toluate 1,2-dioxygenase reductase component: benC.
5-Fluorocyclohexadiene-cis,cis-1,2-diol-1-carboxylate => 4-Fluorocatechol. 5-Fluorocyclohexadiene-cis,cis-1,2-diol-1-carboxylate + NAD+ <=> 4-Fluorocatechol + NADH + CO2 + H+ (R08112, EC 1.3.1.25). Catalysed by dihydroxycyclohexadiene carboxylate dehydrogenase: OZ911_14925.
4-Fluorobenzoate => 4-Fluorocyclohexadiene-cis,cis-1,2-diol-1-carboxylate. 4-Fluorobenzoate + NADH + H+ + Oxygen <=> 4-Fluorocyclohexadiene-cis,cis-1,2-diol-1-carboxylate + NAD+ (R08110, EC 1.14.12.10). Catalysed by benzoate/toluate 1,2-dioxygenase subunit alpha: benA; benzoate/toluate 1,2-dioxygenase subunit beta: benB; benzoate/toluate 1,2-dioxygenase reductase component: benC.
4-Fluorocyclohexadiene-cis,cis-1,2-diol-1-carboxylate => 4-Fluorocatechol. 4-Fluorocyclohexadiene-cis,cis-1,2-diol-1-carboxylate + NAD+ <=> 4-Fluorocatechol + NADH + CO2 + H+ (R08113, EC 1.3.1.25). Catalysed by dihydroxycyclohexadiene carboxylate dehydrogenase: OZ911_14925.

Modules complete in this genome
Benzoate degradation, benzoate => catechol / methylbenzoate => methylcatechol (M00551)
Catechol ortho-cleavage, catechol => 3-oxoadipate (M00568)
